# Microbial metabolism in diverse environments - Solanum dulcamara (climbing nightshade) (part 1 of 2)
KEGG pathway sdul01120
Organism: Solanum dulcamara (climbing nightshade) (Eukaryotes > Plants > Eudicots > Nightshade family)
Derived from the reference map by orthology, which does not show that the pathway is active here.
Class: Pathway map

Reductive pentose phosphate cycle (Calvin cycle) (module M00165, complete in this genome):
1. CO2 + D-Ribulose 1,5-bisphosphate <=> 3-Phospho-D-glycerate. D-Ribulose 1,5-bisphosphate + CO2 + H2O <=> 2 3-Phospho-D-glycerate (R00024, EC 4.1.1.39). Catalysed by ribulose-bisphosphate carboxylase large chain: 129882463, rbcL (33910555); ribulose-bisphosphate carboxylase small chain: 129873275, 129874037, 129891173, 129891174, 129894222.
2. 3-Phospho-D-glycerate <=> 3-Phospho-D-glyceroyl phosphate. ATP + 3-Phospho-D-glycerate <=> ADP + 3-Phospho-D-glyceroyl phosphate (R01512, EC 2.7.2.3). Catalysed by phosphoglycerate kinase: 129882023, 129891658, 129891659.
3. 3-Phospho-D-glyceroyl phosphate <=> D-Glyceraldehyde 3-phosphate. D-Glyceraldehyde 3-phosphate + Orthophosphate + NAD+ <=> 3-Phospho-D-glyceroyl phosphate + NADH + H+ (R01061, EC 1.2.1.12). Catalysed by glyceraldehyde 3-phosphate dehydrogenase (phosphorylating): 129870043, 129876621, 129880456, 129893830, 129900309. Alternatively: D-Glyceraldehyde 3-phosphate + Orthophosphate + NADP+ <=> 3-Phospho-D-glyceroyl phosphate + NADPH + H+ (R01063, EC 1.2.1.13). Catalysed by glyceraldehyde-3-phosphate dehydrogenase (NADP+) (phosphorylating): 129869982, 129874292, 129881645, 129904335.
4. D-Glyceraldehyde 3-phosphate <=> Glycerone phosphate (R01015, EC 5.3.1.1). Catalysed by triosephosphate isomerase (TIM): 129871543, 129871544, 129876627, 129885352, 129901369.
5. D-Glyceraldehyde 3-phosphate + Glycerone phosphate <=> D-Fructose 1,6-bisphosphate. D-Fructose 1,6-bisphosphate <=> Glycerone phosphate + D-Glyceraldehyde 3-phosphate (R01068, EC 4.1.2.13). Catalysed by fructose-bisphosphate aldolase, class I: 129872264, 129872983, 129876667, 129879907, 129882109, 129885400, 129891899.
6. D-Fructose 1,6-bisphosphate <=> D-Fructose 6-phosphate. D-Fructose 1,6-bisphosphate + H2O <=> D-Fructose 6-phosphate + Orthophosphate (R00762, EC 3.1.3.11). Catalysed by fructose-1,6-bisphosphatase I: 129875916, 129875917, 129879904, 129882332, 129885718, 129904123.
7. D-Fructose 6-phosphate + D-Glyceraldehyde 3-phosphate <=> D-Erythrose 4-phosphate + D-Xylulose 5-phosphate (R01067, EC 2.2.1.1). Catalysed by transketolase: 129876010, 129880754.
8. D-Erythrose 4-phosphate + Glycerone phosphate <=> Sedoheptulose 1,7-bisphosphate. Sedoheptulose 1,7-bisphosphate <=> Glycerone phosphate + D-Erythrose 4-phosphate (R01829, EC 4.1.2.13). Catalysed by fructose-bisphosphate aldolase, class I: 129872264, 129872983, 129876667, 129879907, 129882109, 129885400, 129891899.
9. From the product of step 7: D-Erythrose 4-phosphate + D-Fructose 6-phosphate <=> Sedoheptulose 7-phosphate + D-Glyceraldehyde 3-phosphate. Sedoheptulose 7-phosphate + D-Glyceraldehyde 3-phosphate <=> D-Erythrose 4-phosphate + D-Fructose 6-phosphate (R08575, EC 2.2.1.2). Catalysed by transaldolase: 129870212, 129889891.
10. From the product of step 8: Sedoheptulose 1,7-bisphosphate <=> Sedoheptulose 7-phosphate. Sedoheptulose 1,7-bisphosphate + H2O <=> Sedoheptulose 7-phosphate + Orthophosphate (R01845, EC 3.1.3.37). Catalysed by sedoheptulose-bisphosphatase: 129880880.
11. Sedoheptulose 7-phosphate + D-Glyceraldehyde 3-phosphate <=> D-Ribose 5-phosphate + D-Xylulose 5-phosphate (R01641, EC 2.2.1.1). Catalysed by transketolase: 129876010, 129880754.
12. D-Ribose 5-phosphate <=> D-Ribulose 5-phosphate (R01056, EC 5.3.1.6). Catalysed by ribose 5-phosphate isomerase A: 129871301, 129872885, 129879881, 129886318.
13. From the product of step 11: D-Xylulose 5-phosphate <=> D-Ribulose 5-phosphate. D-Ribulose 5-phosphate <=> D-Xylulose 5-phosphate (R01529, EC 5.1.3.1). Catalysed by ribulose-phosphate 3-epimerase: 129880195, 129887463, 129893953.
14. D-Ribulose 5-phosphate <=> D-Ribulose 1,5-bisphosphate. ATP + D-Ribulose 5-phosphate <=> ADP + D-Ribulose 1,5-bisphosphate (R01523, EC 2.7.1.19). Catalysed by phosphoribulokinase: 129889667.

Pentose phosphate pathway (Pentose phosphate cycle) (module M00004, complete in this genome):
1. beta-D-Glucose 6-phosphate <=> D-Glucono-1,5-lactone 6-phosphate. beta-D-Glucose 6-phosphate + NADP+ <=> D-Glucono-1,5-lactone 6-phosphate + NADPH + H+ (R02736, EC 1.1.1.363, 1.1.1.49). Catalysed by glucose-6-phosphate 1-dehydrogenase: 129872032, 129880537, 129886057, 129891989. Alternatively: beta-D-Glucose 6-phosphate + NAD+ <=> D-Glucono-1,5-lactone 6-phosphate + NADH + H+ (R10907, EC 1.1.1.363). Catalysed by glucose-6-phosphate 1-dehydrogenase: 129872032, 129880537, 129886057, 129891989.
2. D-Glucono-1,5-lactone 6-phosphate <=> 6-Phospho-D-gluconate. D-Glucono-1,5-lactone 6-phosphate + H2O <=> 6-Phospho-D-gluconate (R02035, EC 3.1.1.31). Catalysed by 6-phosphogluconolactonase: 129880073, 129887584, 129895359, 129901094.
3. 6-Phospho-D-gluconate <=> D-Ribulose 5-phosphate. 6-Phospho-D-gluconate + NADP+ <=> D-Ribulose 5-phosphate + CO2 + NADPH + H+ (R01528, EC 1.1.1.44). Catalysed by 6-phosphogluconate dehydrogenase: 129870418, 129870562, 129874366, 129880033. Alternatively: 6-Phospho-D-gluconate + NAD+ <=> D-Ribulose 5-phosphate + CO2 + NADH + H+ (R10221, EC 1.1.1.343). Catalysed by 6-phosphogluconate dehydrogenase: 129870418, 129870562, 129874366, 129880033.
4. D-Ribulose 5-phosphate <=> D-Xylulose 5-phosphate. Reaction R01529 (129880195, 129887463, 129893953), as in step 13 of module M00165.
5. From the product of step 3: D-Ribulose 5-phosphate <=> D-Ribose 5-phosphate. Reaction R01056 (129871301, 129872885, 129879881, 129886318), as in step 12 of module M00165.
6. D-Ribose 5-phosphate + D-Xylulose 5-phosphate <=> Sedoheptulose 7-phosphate + D-Glyceraldehyde 3-phosphate. Reaction R01641 (129876010, 129880754), as in step 11 of module M00165.
7. Sedoheptulose 7-phosphate + D-Glyceraldehyde 3-phosphate <=> D-Erythrose 4-phosphate + D-Fructose 6-phosphate. Reaction R08575 (129870212, 129889891), as in step 9 of module M00165.
8. D-Erythrose 4-phosphate + D-Xylulose 5-phosphate <=> D-Fructose 6-phosphate + D-Glyceraldehyde 3-phosphate. Reaction R01067 (129876010, 129880754), as in step 7 of module M00165.
9. D-Fructose 6-phosphate <=> alpha-D-Glucose 6-phosphate. alpha-D-Glucose 6-phosphate <=> D-Fructose 6-phosphate (R13199, EC 5.3.1.9). Catalysed by glucose-6-phosphate isomerase: 129870736, 129902420.
10. alpha-D-Glucose 6-phosphate <=> beta-D-Glucose 6-phosphate (R02739, EC 5.1.3.15, 5.3.1.9). Catalysed by glucose-6-phosphate 1-epimerase: 129873328, 129873933, 129876547, 129886490, 129886567, 129890130, 129890131, 129890805, 129891177; glucose-6-phosphate isomerase: 129870736, 129902420.

C4-dicarboxylic acid cycle, NAD - malic enzyme type (module M00171, complete in this genome):
1. Phosphoenolpyruvate <=> Oxaloacetate. Orthophosphate + Oxaloacetate <=> H2O + Phosphoenolpyruvate + CO2 (R00345, EC 4.1.1.31). Catalysed by phosphoenolpyruvate carboxylase: 129870169, 129871749, 129876011, 129891265, 129893184.
2. Oxaloacetate <=> L-Aspartate. L-Aspartate + 2-Oxoglutarate <=> Oxaloacetate + L-Glutamate (R00355, EC 2.6.1.1). Catalysed by aspartate aminotransferase, cytoplasmic: 129889434, 129893470; aspartate aminotransferase, mitochondrial: 129877767, 129892425.
3. L-Aspartate <=> Oxaloacetate. Reaction R00355 (129889434, 129893470, 129877767, 129892425), as in step 2 of module M00171.
4. Oxaloacetate <=> (S)-Malate. (S)-Malate + NAD+ <=> Oxaloacetate + NADH + H+ (R00342, EC 1.1.1.37). Catalysed by malate dehydrogenase: 129883139, 129884785; malate dehydrogenase: 129870655, 129873375, 129883212, 129885677, 129892169, 129893101, 129896303.
5. (S)-Malate <=> Pyruvate. (S)-Malate + NAD+ <=> Pyruvate + CO2 + NADH + H+ (R00214, EC 1.1.1.39). Catalysed by malate dehydrogenase (decarboxylating): 129886596, 129888952.
6. Pyruvate <=> L-Alanine. L-Alanine + 2-Oxoglutarate <=> Pyruvate + L-Glutamate (R00258, EC 2.6.1.2). Catalysed by alanine transaminase: 129895972, 129895973, 129900903; glutamate--glyoxylate aminotransferase: 129880380, 129885220.
7. L-Alanine <=> Pyruvate. Reaction R00258 (129895972, 129895973, 129900903, 129880380, 129885220), as in step 6 of module M00171.
8. Pyruvate <=> Phosphoenolpyruvate. ATP + Pyruvate + Orthophosphate <=> AMP + Phosphoenolpyruvate + Diphosphate (R00206, EC 2.7.9.1). Catalysed by pyruvate, orthophosphate dikinase: 129887204, 129887205.

C4-dicarboxylic acid cycle, NADP - malic enzyme type (module M00172, complete in this genome):
1. Phosphoenolpyruvate <=> Oxaloacetate. Reaction R00345 (129870169, 129871749, 129876011, 129891265, 129893184), as in step 1 of module M00171.
2. Oxaloacetate <=> (S)-Malate. (S)-Malate + NADP+ <=> Oxaloacetate + NADPH + H+ (R00343, EC 1.1.1.82). Catalysed by malate dehydrogenase (NADP+): 129899373.
3. (S)-Malate <=> Pyruvate + CO2. (S)-Malate + NADP+ <=> Pyruvate + CO2 + NADPH + H+ (R00216, EC 1.1.1.40). Catalysed by malate dehydrogenase (oxaloacetate-decarboxylating)(NADP+): 129870982, 129880649, 129889291, 129896571, 129900094.
4. Pyruvate <=> Phosphoenolpyruvate. Reaction R00206 (129887204, 129887205), as in step 8 of module M00171.

Assimilatory nitrate reduction, nitrate => ammonia (module M00531, complete in this genome):
1. Nitrate <=> Nitrite. Nitrite + NAD+ + H2O <=> Nitrate + NADH + H+ (R00794, EC 1.7.1.1, 1.7.1.2). Catalysed by nitrate reductase (NAD(P)H): 129902062. Alternatively: Nitrite + NADP+ + H2O <=> Nitrate + NADPH + H+ (R00796, EC 1.7.1.2, 1.7.1.3). Catalysed by nitrate reductase (NAD(P)H): 129902062.
2. Nitrite <=> Ammonia. Ammonia + 2 H2O + 6 Oxidized ferredoxin <=> Nitrite + 6 Reduced ferredoxin + 6 H+ (R00790, EC 1.7.7.1). Catalysed by ferredoxin-nitrite reductase: 129877035, 129885542.

Further reactions:
  Acetyl-CoA <=> Malonyl-CoA. ATP + Acetyl-CoA + HCO3- <=> ADP + Orthophosphate + Malonyl-CoA (R00742, EC 6.4.1.2). Catalysed by acetyl-CoA carboxylase, biotin carboxylase subunit: 129887964, 129887965; acetyl-CoA carboxylase carboxyl transferase subunit alpha: 129882350, 129886579; acetyl-CoA carboxylase carboxyl transferase subunit beta: accD (33910560); acetyl-CoA carboxylase biotin carboxyl carrier protein: 129881163, 129901179; acetyl-CoA carboxylase / biotin carboxylase 1: 129880177.
  3-Hydroxypropionyl-CoA <=> Propenoyl-CoA. 3-Hydroxypropionyl-CoA <=> Propenoyl-CoA + H2O (R03045, EC 4.2.1.17). Catalysed by enoyl-CoA hydratase: 129887364; enoyl-CoA hydratase / long-chain 3-hydroxyacyl-CoA dehydrogenase: 129879807.
  Succinate <=> Fumarate. Quinone + Succinate <=> Hydroquinone + Fumarate (R02164, EC 1.3.5.1). Catalysed by succinate dehydrogenase (ubiquinone) flavoprotein subunit: 129872390; succinate dehydrogenase (ubiquinone) iron-sulfur subunit: 129874988, 129887410.
  Fumarate <=> (S)-Malate. (S)-Malate <=> Fumarate + H2O (R01082, EC 4.2.1.2). Catalysed by fumarate hydratase, class II: 129882973, 129900565.
  Succinate semialdehyde <=> 4-Hydroxybutanoic acid. 4-Hydroxybutanoic acid + NADP+ <=> Succinate semialdehyde + H+ + NADPH (R09281, EC 1.1.1.-). Catalysed by glyoxylate/succinic semialdehyde reductase: 129882565, 129896257.
  Crotonoyl-CoA <=> (S)-3-Hydroxybutanoyl-CoA. (S)-3-Hydroxybutanoyl-CoA <=> Crotonoyl-CoA + H2O (R03026, EC 4.2.1.17). Catalysed by enoyl-CoA hydratase: 129887364; enoyl-CoA hydratase / long-chain 3-hydroxyacyl-CoA dehydrogenase: 129879807.
  Acetoacetyl-CoA <=> Acetyl-CoA. 2 Acetyl-CoA <=> CoA + Acetoacetyl-CoA (R00238, EC 2.3.1.9). Catalysed by acetyl-CoA C-acetyltransferase: 129871302, 129880626, 129892212.
  2-Oxoglutarate <=> Isocitrate. Isocitrate + NADP+ <=> 2-Oxoglutarate + CO2 + NADPH + H+ (R00267, EC 1.1.1.42). Catalysed by isocitrate dehydrogenase: 129873800, 129887863, 129896315.
  Isocitrate <=> cis-Aconitate. Isocitrate <=> cis-Aconitate + H2O (R01900, EC 4.2.1.3). Catalysed by aconitate hydratase: 129870042, 129891720, 129891762.
  cis-Aconitate <=> Citrate. Citrate <=> cis-Aconitate + H2O (R01325, EC 4.2.1.3). Catalysed by aconitate hydratase: 129870042, 129891720, 129891762.
  Citrate <=> Acetyl-CoA. ATP + Citrate + CoA <=> ADP + Orthophosphate + Acetyl-CoA + Oxaloacetate (R00352, EC 2.3.3.8). Catalysed by ATP citrate (pro-S)-lyase: 129880353, 129883590, 129886050, 129887360.
  Oxaloacetate + Acetyl-CoA <=> Citrate. Citrate + CoA <=> Acetyl-CoA + H2O + Oxaloacetate (R00351, EC 2.3.3.1). Catalysed by citrate synthase: 129870297, 129886896, 129893225.
  Isocitrate <=> Oxalosuccinate. Isocitrate + NADP+ <=> Oxalosuccinate + NADPH + H+ (R01899, EC 1.1.1.42). Catalysed by isocitrate dehydrogenase: 129873800, 129887863, 129896315.
  Oxalosuccinate <=> 2-Oxoglutarate. Oxalosuccinate <=> 2-Oxoglutarate + CO2 (R00268, EC 1.1.1.42). Catalysed by isocitrate dehydrogenase: 129873800, 129887863, 129896315.
  2-Oxoglutarate <=> L-Glutamate. L-Glutamate + NADP+ + H2O <=> 2-Oxoglutarate + Ammonia + NADPH + H+ (R00248, EC 1.4.1.3, 1.4.1.4). Catalysed by glutamate dehydrogenase (NAD(P)+): 129876296, 129880837, 129900311; glutamate dehydrogenase (NADP+): 129884127.
  Glycine <=> L-Serine. 5,10-Methylenetetrahydrofolate + Glycine + H2O <=> Tetrahydrofolate + L-Serine (R00945, EC 2.1.2.1). Catalysed by glycine hydroxymethyltransferase: 129872233, 129872999, 129880964, 129882013, 129883065, 129885852, 129903162.
  L-Serine <=> Hydroxypyruvate. L-Serine + Glyoxylate <=> Hydroxypyruvate + Glycine (R00588, EC 2.6.1.45). Catalysed by alanine-glyoxylate transaminase / serine-glyoxylate transaminase / serine-pyruvate transaminase: 129884201.
  Hydroxypyruvate <=> D-Glycerate. D-Glycerate + NAD+ <=> Hydroxypyruvate + NADH + H+ (R01388, EC 1.1.1.29, 1.1.1.81). Catalysed by glycerate dehydrogenase: 129885308; glyoxylate/hydroxypyruvate reductase: 129886611, 129886612, 129889953.
  2-Phospho-D-glycerate <=> Phosphoenolpyruvate. 2-Phospho-D-glycerate <=> Phosphoenolpyruvate + H2O (R00658, EC 4.2.1.11). Catalysed by enolase 1/2/3: 129882092, 129896972, 129899342.
  5-Carboxy-2-pentenoyl-CoA <=> (3S)-3-Hydroxyadipyl-CoA. 5-Carboxy-2-pentenoyl-CoA + H2O <=> (3S)-3-Hydroxyadipyl-CoA (R06942, EC 4.2.1.17). Catalysed by enoyl-CoA hydratase: 129887364; enoyl-CoA hydratase / long-chain 3-hydroxyacyl-CoA dehydrogenase: 129879807.
  (3S)-3-Hydroxyadipyl-CoA <=> 3-Oxoadipyl-CoA. (3S)-3-Hydroxyadipyl-CoA + NAD+ <=> 3-Oxoadipyl-CoA + NADH + H+ (R06941, EC 1.1.1.157). Catalysed by 3-hydroxybutyryl-CoA dehydrogenase: 129891971.
  Acetate <=> Acetyl-CoA. ATP + Acetate + CoA <=> AMP + Diphosphate + Acetyl-CoA (R00235, EC 6.2.1.1). Catalysed by acetyl-CoA synthetase: 129887976, 129891179; acetate/butyrate---CoA ligase: 129883654, 129887350.
  Formate + Tetrahydrofolate <=> 10-Formyltetrahydrofolate. Tetrahydrofolate + Formate + ATP <=> ADP + Orthophosphate + 10-Formyltetrahydrofolate (R00943, EC 6.3.4.3). Catalysed by formate--tetrahydrofolate ligase: 129887795.
  5,10-Methylenetetrahydrofolate <=> 5-Methyltetrahydrofolate. 5-Methyltetrahydrofolate + NAD+ <=> 5,10-Methylenetetrahydrofolate + NADH + H+ (R07168, EC 1.5.1.54). Catalysed by methylenetetrahydrofolate reductase (NADH): 129881113, 129898745.
  (2R)-3-Sulfolactate <=> 3-Sulfopyruvate. (2R)-3-Sulfolactate + NAD+ <=> 3-Sulfopyruvate + NADH + H+ (R07136, EC 1.1.1.37). Catalysed by malate dehydrogenase: 129883139, 129884785; malate dehydrogenase: 129870655, 129873375, 129883212, 129885677, 129892169, 129893101, 129896303.
  L-Aspartate <=> 4-Phospho-L-aspartate. ATP + L-Aspartate <=> ADP + 4-Phospho-L-aspartate (R00480, EC 2.7.2.4). Catalysed by aspartate kinase: 129887895; bifunctional aspartokinase / homoserine dehydrogenase 1: 129899142, 129902291.
  4-Phospho-L-aspartate <=> L-Aspartate 4-semialdehyde. L-Aspartate 4-semialdehyde + Orthophosphate + NADP+ <=> 4-Phospho-L-aspartate + NADPH + H+ (R02291, EC 1.2.1.11). Catalysed by aspartate-semialdehyde dehydrogenase: 129887894.
  3-Oxopropanoate <=> Acetyl-CoA. 3-Oxopropanoate + CoA + NAD+ <=> Acetyl-CoA + CO2 + NADH + H+ (R00705, EC 1.2.1.18, 1.2.1.27). Catalysed by malonate-semialdehyde dehydrogenase (acetylating) / methylmalonate-semialdehyde dehydrogenase: 129885708, 129887998.
  3-Oxopropanoate <=> Acetyl-CoA. 3-Oxopropanoate + CoA + NADP+ <=> Acetyl-CoA + CO2 + NADPH + H+ (R00706, EC 1.2.1.18). Catalysed by malonate-semialdehyde dehydrogenase (acetylating) / methylmalonate-semialdehyde dehydrogenase: 129885708, 129887998.
  D-Fructose 6-phosphate <=> D-Fructose 1,6-bisphosphate. ATP + D-Fructose 6-phosphate <=> ADP + D-Fructose 1,6-bisphosphate (R00756, EC 2.7.1.11). Catalysed by 6-phosphofructokinase 1: 129870998, 129871264, 129881949, 129889278, 129892503, 129894265, 129898038, 129903382.
  Oxaloacetate <=> Phosphoenolpyruvate. ATP + Oxaloacetate <=> ADP + Phosphoenolpyruvate + CO2 (R00341, EC 4.1.1.49). Catalysed by phosphoenolpyruvate carboxykinase (ATP): 129889808, 129904017.
  Sulfate <=> Adenylyl sulfate. ATP + Sulfate <=> Diphosphate + Adenylyl sulfate (R00529, EC 2.7.7.4). Catalysed by 3'-phosphoadenosine 5'-phosphosulfate synthase: 129883058, 129896776, 129896777.
  Adenylyl sulfate <=> 3'-Phosphoadenylyl sulfate. ATP + Adenylyl sulfate <=> ADP + 3'-Phosphoadenylyl sulfate (R00509, EC 2.7.1.25). Catalysed by adenylylsulfate kinase: 129873052, 129874364, 129877686; 3'-phosphoadenosine 5'-phosphosulfate synthase: 129883058, 129896776, 129896777.
  Sulfite <=> Hydrogen sulfide. Hydrogen sulfide + 6 Oxidized ferredoxin + 3 H2O <=> Sulfite + 6 Reduced ferredoxin + 6 H+ (R00859, EC 1.8.7.1). Catalysed by sulfite reductase (ferredoxin): 129902284.
  Acetaldehyde <=> Acetate. Acetaldehyde + NAD+ + H2O <=> Acetate + NADH + H+ (R00710, EC 1.2.1.3). Catalysed by aldehyde dehydrogenase (NAD+): 129874101, 129874305, 129880324, 129885064, 129889422, 129894284, 129898661; aldehyde dehydrogenase family 7 member A1: 129894245.
  Glycolate <=> Glyoxylate. Glycolate + NADP+ <=> Glyoxylate + NADPH + H+ (R00465, EC 1.1.1.79). Catalysed by glyoxylate/hydroxypyruvate reductase: 129886611, 129886612, 129889953; glyoxylate/succinic semialdehyde reductase: 129882565, 129896257.
  Glycolate <=> Glyoxylate. Glycolate + Oxygen <=> Glyoxylate + Hydrogen peroxide (R00475, EC 1.1.3.15). Catalysed by (S)-2-hydroxy-acid oxidase: 129876028, 129889032, 129889033, 129891142, 129893827, 129893857.
  Glycolate <=> Glyoxylate. Glycolate + NAD+ <=> Glyoxylate + NADH + H+ (R00717, EC 1.1.1.29). Catalysed by glycerate dehydrogenase: 129885308.
  3-Hydroxypropanoate <=> 3-Oxopropanoate. 3-Hydroxypropanoate + NAD+ <=> 3-Oxopropanoate + NADH + H+ (R01608, EC 1.1.1.59). Catalysed by 3-hydroxyisobutyrate/3-hydroxypropionate dehydrogenase: 129873072.
  Succinate <=> Succinyl-CoA. ITP + Succinate + CoA <=> IDP + Orthophosphate + Succinyl-CoA (R00727, EC 6.2.1.4). Catalysed by succinyl-CoA synthetase alpha subunit: 129873228, 129887925; succinyl-CoA synthetase beta subunit: 129899178.
  Fumarate + Acetoacetate <=> 4-Fumarylacetoacetate. Acetoacetate + Fumarate <=> 4-Fumarylacetoacetate + H2O (R01364, EC 3.7.1.2). Catalysed by fumarylacetoacetase: 129870533, 129896118.
  (S)-Malate <=> Glyoxylate. (S)-Malate + CoA <=> Acetyl-CoA + H2O + Glyoxylate (R00472, EC 2.3.3.9). Catalysed by malate synthase: 129896264, 129896265.
  Pyruvate <=> Phosphoenolpyruvate. ATP + Pyruvate <=> ADP + Phosphoenolpyruvate (R00200, EC 2.7.1.40). Catalysed by pyruvate kinase: 129870032, 129876127, 129882081, 129883063, 129885660, 129887444, 129889721, 129894399, 129899335, 129899619.
  Pyruvate <=> Acetyl-CoA. Pyruvate + CoA + NAD+ <=> Acetyl-CoA + CO2 + NADH + H+ (R00209, EC 1.2.1.104). Catalysed by pyruvate dehydrogenase E1 component subunit alpha: 129870551, 129870812, 129880264, 129892548; pyruvate dehydrogenase E1 component subunit beta: 129869996, 129889030, 129896659, 129899597; dihydrolipoyl dehydrogenase: 129880918, 129880934, 129883518, 129886097; pyruvate dehydrogenase E2 component (dihydrolipoyllysine-residue acetyltransferase): 129879968, 129891639, 129895451, 129899582, 129902512.
  (S)-3-Hydroxybutanoyl-CoA <=> Acetoacetyl-CoA. (S)-3-Hydroxybutanoyl-CoA + NADP+ <=> Acetoacetyl-CoA + NADPH + H+ (R01976, EC 1.1.1.157). Catalysed by 3-hydroxybutyryl-CoA dehydrogenase: 129891971.
  L-Glutamate <=> L-Glutamine. 2 L-Glutamate + 2 Oxidized ferredoxin <=> L-Glutamine + 2-Oxoglutarate + 2 Reduced ferredoxin + 2 H+ (R00021, EC 1.4.7.1). Catalysed by glutamate synthase (ferredoxin): 129871530.
  L-Glutamate <=> L-Glutamine. 2 L-Glutamate + NAD+ <=> L-Glutamine + 2-Oxoglutarate + NADH + H+ (R00093, EC 1.4.1.14). Catalysed by glutamate synthase (NADH): 129894061.
  L-Glutamate <=> 2-Oxoglutarate. L-Glutamate + NAD+ + H2O <=> 2-Oxoglutarate + Ammonia + NADH + H+ (R00243, EC 1.4.1.3). Catalysed by glutamate dehydrogenase (NAD(P)+): 129876296, 129880837, 129900311.
  2-Oxoglutarate <=> Succinyl-CoA. 2-Oxoglutarate + CoA + NAD+ <=> Succinyl-CoA + CO2 + NADH + H+ (R08549, EC 1.2.1.105). Catalysed by 2-oxoglutarate dehydrogenase E1 component: 129870110, 129881029; dihydrolipoyl dehydrogenase: 129880918, 129880934, 129883518, 129886097; 2-oxoglutarate dehydrogenase E2 component (dihydrolipoamide succinyltransferase): 129870365, 129892254.
  L-Glutamate <=> 4-Aminobutanoate. L-Glutamate <=> 4-Aminobutanoate + CO2 (R00261, EC 4.1.1.15). Catalysed by glutamate decarboxylase: 129871095, 129880982, 129887918, 129895264, 129896341.
  4-Aminobutanoate <=> Succinate semialdehyde. 4-Aminobutanoate + Pyruvate <=> Succinate semialdehyde + L-Alanine (R10178, EC 2.6.1.96). Catalysed by 4-aminobutyrate---pyruvate transaminase: 129870802, 129871395, 129892374.
